Organism: Homo sapiens
Category: Metabolic

Steps:
1. NADH + Dihydroxyacetone phosphate + Hydrogen Ion => NAD + Glycerol 3-phosphate; catalyst: Glycerol-3-phosphate dehydrogenase [NAD(+)], cytoplasmic (GPD1)
2. Linoleoyl-CoA + Glycerol 3-phosphate => Coenzyme A + LPA(18:2(9Z,12Z)/0:0); catalyst: Glycerol-3-phosphate acyltransferase 1, mitochondrial (GPAM)
3. LPA(18:2(9Z,12Z)/0:0) + cis-Vaccenoyl-CoA => Coenzyme A + PA(18:2(9Z,12Z)/18:1(11Z)); catalyst: 1-acyl-sn-glycerol-3-phosphate acyltransferase alpha (AGPAT1)
4. Water + PA(18:2(9Z,12Z)/18:1(11Z)) => DG(18:2(9Z,12Z)/18:1(11Z)/0:0) + Phosphate; catalyst: Phosphatidate phosphatase LPIN1 (LPIN1)
5. Osbondoyl-CoA + DG(18:2(9Z,12Z)/18:1(11Z)/0:0) => Coenzyme A + TG(18:2(9Z,12Z)/18:1(11Z)/22:5(4Z,7Z,10Z,13Z,16Z)); catalyst: Diacylglycerol O-acyltransferase 1 (DGAT1)

Linked pathways:
Glycolysis via Dihydroxyacetone phosphate

Proteins:
Glycerol-3-phosphate acyltransferase 1, mitochondrial (GPAM, Q9HCL2); Glycerol-3-phosphate dehydrogenase [NAD(+)], cytoplasmic (GPD1, P21695); 1-acyl-sn-glycerol-3-phosphate acyltransferase alpha (AGPAT1, Q99943); Diacylglycerol O-acyltransferase 1 (DGAT1, O75907); Phosphatidate phosphatase LPIN1 (LPIN1, Q14693)

Metabolites:
Coenzyme A; DG(18:2(9Z,12Z)/18:1(11Z)/0:0); Dihydroxyacetone phosphate; Glycerol 3-phosphate; Hydrogen Ion; LPA(18:2(9Z,12Z)/0:0); Linoleoyl-CoA; NAD; NADH; Osbondoyl-CoA; PA(18:2(9Z,12Z)/18:1(11Z)); Phosphate; TG(18:2(9Z,12Z)/18:1(11Z)/22:5(4Z,7Z,10Z,13Z,16Z)); Water; cis-Vaccenoyl-CoA

Description:
A triglyceride (TG, triacylglycerol, TAG, or triacylglyceride) is an ester derived from glycerol and three fatty acids. Triglycerides are the main constituents of body fat in humans and other animals, as well as vegetable fat. They are also present in the blood to enable the bidirectional transference of adipose fat and blood glucose from the liver, and are a major component of human skin oils. (Wikipedia) De novo biosynthesis of triglycerides is also known as the phosphatidic acid pathway, and it is mainly associated with the liver and adipose tissue. All membrane-localized enzymes are coloured dark green in the image. First, dihydroxyacetone phosphate (or glycerone phosphate) from glycolysis is used by the cytosolic enzyme glycerol-3-phosphate dehydrogenase [NAD(+)] to synthesize sn-glycerol 3-phosphate. Second, the mitochondrial outer membrane enzyme glycerol-3-phosphate acyltransferase esterifies an acyl-group to the sn-1 position of sn-glycerol 3-phosphate to form 1-acyl-sn-glycerol 3-phosphate (lysophosphatidic acid or LPA). The next three steps are localized to the endoplasmic reticulum membrane. The enzyme 1-acyl-sn-glycerol-3-phosphate acyltransferase converts LPA into phosphatidic acid (1,2-diacyl-sn-glycerol 3-phosphate) by esterifying an acyl-group to the sn-2 position of the glycerol backbone. Next, magnesium-dependent phosphatidate phosphatase catalyzes the conversion of phosphatidic acid into diacylglycerol. Last, the enzyme diacylglycerol O-acyltransferase synthesizes triacylglycerol from diacylglycerol and a fatty acyl-CoA.

References:
PMID 18238778, PMID 21873652, PMID 16214399, PMID 8944226, PMID 24549054, PMID 7772607, PMID 14702039, PMID 17974005

Pathway: De Novo Triacylglycerol Biosynthesis TG(18:2(9Z,12Z)/18:1(11Z)/22:5(4Z,7Z,10Z,13Z,16Z)) (SMP0024229, PW025104)